One subsystem of AGORA2 Salmonella enterica subsp enterica serovar Newport str Levine 15, a genome-scale metabolic model of Salmonella enterica subsp enterica serovar Newport str Levine 15, version 2.01: 4 reactions and 10 genes.

1. Retinol Dehydrogenase (All-Trans), EC 1.1.1.1, 1.1.1.105
   Nicotinamide adenine dinucleotide + All-trans-Retinol <=> proton + Nicotinamide adenine dinucleotide - reduced + All-trans-Retinal  (cytosol)
   Genes: WP_000864928.1 or WP_000152557.1 or SEENLE15_RS21575 or SEENLE15_RS16600 or SEENLE15_RS12455 or SEENLE15_RS11475

2. Retinol Isomerase (11-Cis), EC 5.2.1.7
   All-trans-Retinol <=> 11-cis-retinol  (cytosol)
   Genes: WP_001216335.1

3. Long-Chain-Alcohol O-Fatty-Acyltransferase, EC 2.3.1.75, 2.3.1.76, 2.3.1.135
   Palmitoyl-CoA (n-C16:0CoA) + 11-cis-retinol <=> 11-Cis-Retinyl-Palmitate + Coenzyme A  (cytosol)
   Genes: WP_000086692.1 or WP_000582925.1 or SEENLE15_RS07945

4. Acyl-CoA:retinol O-acyltransferase
   Acyl coenzyme A + All-trans-Retinol <=> Retinyl Ester + Coenzyme A + proton  (cytosol)
   Genes: WP_000582925.1 or WP_000086692.1 or SEENLE15_RS07945

Genes: WP_000086692.1, WP_000582925.1, SEENLE15_RS07945, WP_000864928.1, WP_000152557.1, SEENLE15_RS21575, SEENLE15_RS16600, SEENLE15_RS12455, SEENLE15_RS11475, WP_001216335.1

Subsystem: Vitamin A metabolism